Pyrimidine metabolism in Saccharomyces cerevisiae S288C
Subsystem of S. cerevisiae genome-scale model (biosustain/cameo), a genome-scale metabolic model of Saccharomyces cerevisiae S288C. It holds 29 reactions and 25 genes.

1. Cytidine deaminase, EC 3.5.4.5
   cytidine_C9H13N3O5 => NH3_H3N + uridine_C9H12N2O6  (cytoplasm)
   Genes: CDD1 [YLR245C]

2. Deoxycytidylate deaminase, EC 3.5.4.12
   dCMP_C9H14N3O7P <=> NH3_H3N + dUMP_C9H13N2O8P  (cytoplasm)
   Genes: DCD1 [YHR144C]

3. CTP synthase 1, EC 6.3.4.2
   ATP_C10H16N5O13P3 + NH3_H3N + UTP_C9H15N2O15P3 => ADP_C10H15N5O10P2 + CTP_C9H16N3O14P3 + phosphate_H3O4P  (cytoplasm)
   Genes: URA7 [YBL039C] or URA8 [YJR103W]

4. Thymidylate kinase, EC 2.7.4.9
   ATP_C10H16N5O13P3 + dTMP_C10H15N2O8P <=> ADP_C10H15N5O10P2 + dTDP_C10H16N2O11P2  (cytoplasm)
   Genes: CDC8 [YJR057W]

5. Cytidylate kinase, EC 2.7.4.14
   ATP_C10H16N5O13P3 + dCMP_C9H14N3O7P <=> ADP_C10H15N5O10P2 + dCDP_C9H15N3O10P2  (cytoplasm)

6. Cytidylate kinase, EC 2.7.4.14
   ATP_C10H16N5O13P3 + CMP_C9H14N3O8P <=> ADP_C10H15N5O10P2 + CDP_C9H15N3O11P2  (cytoplasm)

7. Uridylate kinase, EC 2.7.4.-
   ATP_C10H16N5O13P3 + UMP_C9H13N2O9P <=> ADP_C10H15N5O10P2 + UDP_C9H14N2O12P2  (cytoplasm)
   Genes: URA6 [YKL024C]

8. Purine nucleoside phosphorylase, EC 2.4.2.1
   deoxyuridine_C9H12N2O5 + phosphate_H3O4P <=> 2-deoxyribose 1-phosphate_C5H11O7P + uracil_C4H4N2O2  (cytoplasm)
   Genes: PNP1 [YLR209C]

9. Purine nucleoside phosphorylase, EC 2.4.2.1
   phosphate_H3O4P + thymidine_C10H14N2O5 <=> 2-deoxyribose 1-phosphate_C5H11O7P + thymine_C5H6N2O2  (cytoplasm)
   Genes: PNP1 [YLR209C]

10. tRNA pseudouridine synthase 3, EC 5.4.99.-
   D-ribose 5-phosphate_C5H11O8P + uracil_C4H4N2O2 <=> pseudouridine 5'-phosphate_C9H13N2O9P  (cytoplasm)
   Genes: DEG1 [YFL001W] or PUS2 [YGL063W] or PUS4 [YNL292W] or PUS1 [YPL212C]

11. Uracil phosphoribosyltransferase, EC 2.4.2.9
   5-phospho-alpha-D-ribose 1-diphosphate_C5H13O14P3 + uracil_C4H4N2O2 => UMP_C9H13N2O9P + diphosphate_H4O7P2  (cytoplasm)
   Genes: FUR1 [YHR128W]

12. Orotate phosphoribosyltransferase 2, EC 2.4.2.10
   5-phospho-alpha-D-ribose 1-diphosphate_C5H13O14P3 + orotate_C5H4N2O4 <=> diphosphate_H4O7P2 + orotidine 5'-phosphate_C10H13N2O11P  (cytoplasm)
   Genes: URA5 [YML106W] or URA10 [YMR271C]

13. Orotidine 5'-phosphate decarboxylase, EC 4.1.1.23
   orotidine 5'-phosphate_C10H13N2O11P => CO2_CO2 + UMP_C9H13N2O9P  (cytoplasm)
   Genes: URA3 [YEL021W]

14. Thymidylate synthase, EC 2.1.1.45
   5,10-methylenetetrahydrofolate_C20H23N7O6 + dUMP_C9H13N2O8P => dTMP_C10H15N2O8P + dihydrofolate_C19H21N7O6  (cytoplasm)
   Genes: CDC21 [YOR074C]

15. Uridine kinase, EC 2.7.1.48
   GTP_C10H16N5O14P3 + uridine_C9H12N2O6 => GDP_C10H15N5O11P2 + UMP_C9H13N2O9P  (cytoplasm)
   Genes: URK1 [YNR012W]

16. Uridine kinase, EC 2.7.1.48
   ATP_C10H16N5O13P3 + uridine_C9H12N2O6 => ADP_C10H15N5O10P2 + UMP_C9H13N2O9P  (cytoplasm)
   Genes: URK1 [YNR012W]

17. Cytidine deaminase, EC 3.5.4.5
   deoxycytidine_C9H13N3O4 => NH3_H3N + deoxyuridine_C9H12N2O5  (cytoplasm)
   Genes: CDD1 [YLR245C]

18. Thymidine (deoxyuridine) kinase, EC 2.7.1.21
   ATP_C10H16N5O13P3 + deoxyuridine_C9H12N2O5 => ADP_C10H15N5O10P2 + dUMP_C9H13N2O8P  (cytoplasm)

19. Deoxyuridine 5'-triphosphate nucleotidohydrolase, EC 3.6.1.23
   dUTP_C9H15N2O14P3 => dUMP_C9H13N2O8P + diphosphate_H4O7P2  (cytoplasm)
   Genes: DUT1 [YBR252W]

20. Cytosine deaminase, EC 3.5.4.1
   cytosine_C4H5N3O => NH3_H3N + uracil_C4H4N2O2  (cytoplasm)
   Genes: FCY1 [YPR062W]

21. Thioredoxin reductase 1, EC 1.8.1.9
   NADPH_C21H30N7O17P3 + thioredoxin disulfide_C6H7NO2S2R2 => NADP(+)_C21H28N7O17P3 + thioredoxin dithiol_C6H9NO2S2R2  (cytoplasm)
   Genes: TRR1 [YDR353W] and TRX1 [YLR043C]

22. Thioredoxin reductase 2, mitochondrial, EC 1.8.1.9
   NADPH_C21H30N7O17P3 + thioredoxin disulfide_C6H7NO2S2R2 => NADP(+)_C21H28N7O17P3 + thioredoxin dithiol_C6H9NO2S2R2  (mitochondrion)
   Genes: TRR2 [YHR106W]

23. Thymidine (deoxyuridine) kinase, EC 2.7.1.21
   ATP_C10H16N5O13P3 + thymidine_C10H14N2O5 => ADP_C10H15N5O10P2 + dTMP_C10H15N2O8P  (cytoplasm)

24. Aspartate carbamoyltransferase, EC 2.1.3.2
   L-aspartate_C4H7NO4 + carbamoyl phosphate_CH4NO5P => N-carbamoyl-L-aspartate_C5H8N2O5 + phosphate_H3O4P  (cytoplasm)
   Genes: URA2 [YJL130C]

25. Dihydroorotase, EC 3.5.2.3
   N-carbamoyl-L-aspartate_C5H8N2O5 <=> (S)-dihydroorotate_C5H6N2O4  (cytoplasm)
   Genes: URA4 [YLR420W]

26. Dihydroorotate dehydrogenase, EC 1.3.3.1
   (S)-dihydroorotate_C5H6N2O4 [cytoplasm] + ubiquinone-9_C54H82O4 [mitochondrion] <=> orotate_C5H4N2O4 [cytoplasm] + ubiquinol [mitochondrion]
   Genes: URA1 [YKL216W]

27. Dihydroorotate dehydrogenase, EC 1.3.3.1
   (S)-dihydroorotate_C5H6N2O4 + oxygen <=> hydrogen peroxide_H2O2 + orotate_C5H4N2O4  (cytoplasm)
   Genes: URA1 [YKL216W]

28. CTP synthase 1, EC 6.3.4.2
   ATP_C10H16N5O13P3 + L-glutamine_C5H10N2O3 + UTP_C9H15N2O15P3 => ADP_C10H15N5O10P2 + CTP_C9H16N3O14P3 + L-glutamate_C5H9NO4 + phosphate_H3O4P  (cytoplasm)
   Genes: URA7 [YBL039C] or URA8 [YJR103W]

29. Uridine kinase, EC 2.7.1.48
   GTP_C10H16N5O14P3 + cytidine_C9H13N3O5 => CMP_C9H14N3O8P + GDP_C10H15N5O11P2  (cytoplasm)
   Genes: URK1 [YNR012W]

Genes: CDC21, CDC8, CDD1, DCD1, DEG1, PUS2, PUS4, PUS1, DUT1, FCY1, FUR1, PNP1, URA1, TRR1, TRX1, TRR2, URA5, URA10, URA2, URA3, URA4, URA6, URA7, URA8, URK1